Model Exported from COBRA Toolbox (emilpaulitz/PCM): MetaCyc:1,4-dihydroxy-2-naphthoate biosynthesis II (plants)
Organism: Arabidopsis thaliana
6 reactions and 5 genes.

1. 4-(2-carboxyphenyl)-4-oxobutanoyl-CoA dehydratase (cyclizing), EC 4.1.3.36
   2-Succinylbenzoyl-CoA -> H2O, water + 1,4-Dihydroxy-2-naphthoyl-CoA  (chloroplast)
   Genes: GRMZM2G060156_T01.CDS or GRMZM2G060156_T02.CDS
   Note: Evidence and GPR from Uniprot or BRENDA

2. 1,4-dihydroxy-2-naphthoyl-CoA hydrolase, EC 3.1.2.28
   H2O, water + 1,4-Dihydroxy-2-naphthoyl-CoA <-> CoA + 4 H+, proton + 1,4-Dihydroxy-2-naphthoate  (chloroplast)
   Genes: unknown gene

3. chorismate hydroxymutase, EC 5.4.4.2
   2 H+, proton + Chorismate <-> Isochorismate  (chloroplast)
   Genes: ICS2 or EDS16

4. 2-succinyl-5-enolpyruvyl-6-hydroxy-3-cyclohexene-1-carboxylate synthase, EC 2.2.1.9
   alpha-Ketoglutarate, 2-Oxoglutarate + 2 H+, proton + Isochorismate -> CO2, carbon dioxide + 2-Succinyl-5-enolpyruvyl-6-hydroxy-3-cyclohexene-1-carboxylate  (chloroplast)
   Genes: At1g68890/At1g68900
   Note: Imported from aragem model, gpr from Uniprot

5. 2-succinyl-6-hydroxy-2,4-cyclohexadiene-1-carboxylate synthase, EC 4.2.99.20
   2-Succinyl-5-enolpyruvyl-6-hydroxy-3-cyclohexene-1-carboxylate -> Pyruvate + H+, proton + (1R,6R)-6-Hydroxy-2-succinylcyclohexa-2,4-diene-1-carboxylate  (chloroplast)
   Genes: At1g68890/At1g68900
   Note: Imported from aragem model, gpr from Uniprot

6. (1R,6R)-6-hydroxy-2-succinylcyclohexa-2,4-diene-1-carboxylate hydrolyase (2-succinylbenzoate-forming), EC 4.2.1.113
   (1R,6R)-6-Hydroxy-2-succinylcyclohexa-2,4-diene-1-carboxylate -> H2O, water + 2-Succinylbenzoate  (chloroplast)
   Genes: At1g68890/At1g68900
   Note: Imported from aragem model, gpr from Uniprot